One subsystem of AGORA 1.03 Blautia producta DSM 2950, a genome-scale metabolic model of Blautia producta DSM 2950: 27 reactions and 19 genes.

1. (R)-2,3-Dihydroxy-3-methylpentanoate:NADP+ oxidoreductase
   (R)-2,3-Dihydroxy-3-methylpentanoate + NADP+ <=> (R)-3-Hydroxy-3-methyl-2-oxopentanoate + H+ + NADPH  (cytosol)
   Genes: g.29565.CDS.865

2. (S)-2-Aceto-2-hydroxybutanoate isomerase
   (S)-2-Aceto-2-hydroxybutanoate <=> (R)-3-Hydroxy-3-methyl-2-oxopentanoate  (cytosol)
   Genes: g.29565.CDS.865

3. dihydroxy-acid dehydratase (2,3-dihydroxy-3-methylbutanoate), EC 4.2.1.9
   (R)-2,3-Dihydroxy-3-methylbutanoate => 3-methyl-2-oxobutanoate + H2O  (cytosol)
   Genes: g.29565.CDS.5363 or g.29565.CDS.3789 or g.29565.CDS.4769 or g.29565.CDS.4052

4. 3-methyl-2-oxobutanoate synthase
   3-Carboxy-3-hydroxy-4-methylpentanoate + CoA + H+ <=> 3-methyl-2-oxobutanoate + Acetyl-CoA + H2O  (cytosol)
   Genes: g.29565.CDS.985

5. 2-oxoisovalerate dehydrogenase (acylating; 3-methyl-2-oxobutanoate), EC 1.2.1.25
   3-methyl-2-oxobutanoate + CoA + NAD+ => CO2 + isobutyryl-CoA(4-) + NADH  (cytosol)

6. acyl-CoA dehydrogenase (Isobutiryl-CoA), EC 1.3.99.2
   2 isobutyryl-CoA(4-) + O2 => 2 2-Methylprop-2-enoyl-CoA + 2 H2O  (cytosol)
   Genes: g.29565.CDS.1393

7. Valine Transaminase, EC 2.6.1.42, 2.6.1.6
   2-Oxoglutarate + L-valine <=> 3-methyl-2-oxobutanoate + L-glutamate(1-)  (cytosol)
   Genes: g.29565.CDS.2767

8. Isoleucine Transaminase, EC 2.6.1.42
   2-Oxoglutarate + L-isoleucine <=> 3-methyl-2-oxopentanoate + L-glutamate(1-)  (cytosol)
   Genes: g.29565.CDS.2767

9. 2-oxoisovalerate dehydrogenase (acylating; 3-methyl-2-oxopentanoate), EC 1.2.1, 1.2.1.25
   3-methyl-2-oxopentanoate + CoA + NAD+ => 2-methylbutanoyl-CoA(4-) + CO2 + NADH  (cytosol)

10. (S)-2-methylbutanoyl-CoA:oxygen 2,3-oxidoreductase, EC 1.3.99.2
   2 2-methylbutanoyl-CoA(4-) + O2 => 2 2-methylcrotonoyl-CoA(4-) + 2 H2O  (cytosol)
   Genes: g.29565.CDS.1393

11. Leucine Transaminase, EC 2.6.1.42, 2.6.1.6, 2.6.1.67
   2-Oxoglutarate + L-leucine <=> 4-methyl-2-oxopentanoate + L-glutamate(1-)  (cytosol)
   Genes: g.29565.CDS.2767

12. 2-oxoisovalerate dehydrogenase (acylating; 4-methyl-2-oxopentaoate), EC 1.2.1, 1.2.1.25
   4-methyl-2-oxopentanoate + CoA + NAD+ <=> CO2 + Isovaleryl-CoA + NADH  (cytosol)

13. Dihydroxy-acid dehydratase (2,3-dihydroxy-3-methylpentanoate), EC 4.2.1.9
   (R)-2,3-Dihydroxy-3-methylpentanoate => 3-methyl-2-oxopentanoate + H2O  (cytosol)
   Genes: g.29565.CDS.5363 or g.29565.CDS.3789 or g.29565.CDS.4769 or g.29565.CDS.4052

14. 3 hydroxyisobutyrate dehydrogenase
   3-hydroxy-2-methylpropanoate + NAD+ => 2-methyl-3-oxopropanoate + H+ + NADH  (cytosol)
   Genes: g.29565.CDS.1572

15. methylmalonate-semialdehyde dehydrogenase, EC 1.2.1.27
   2-methyl-3-oxopropanoate + CoA + NAD+ => CO2 + NADH + Propanoyl-CoA  (cytosol)
   Genes: g.29565.CDS.815

16. 3-isopropylmalate dehydrogenase (EC 1.1.1.85)
   3-Carboxy-2-hydroxy-4-methylpentanoate + NAD+ <=> 3-Carboxy-4-methyl-2-oxopentanoate + H+ + NADH  (cytosol)
   Genes: g.29565.CDS.4405

17. 3-isopropylmalate dehydratase, EC 4.2.1.33
   3-Carboxy-2-hydroxy-4-methylpentanoate <=> 2-Isopropylmaleate + H2O  (cytosol)
   Genes: g.29565.CDS.971 or g.29565.CDS.820

18. 2-isopropylmalate hydratase, EC 4.2.1.33
   2-Isopropylmaleate + H2O <=> 3-Carboxy-3-hydroxy-4-methylpentanoate  (cytosol)
   Genes: g.29565.CDS.820 and g.29565.CDS.971

19. ketol-acid reductoisomerase (2,3-dihydroxy-3-methylbutanoate), EC 1.1.1.383, 1.1.1.86
   (R)-2,3-Dihydroxy-3-methylbutanoate + NADP+ <=> (S)-2-Acetolactate + H+ + NADPH  (cytosol)
   Genes: g.29565.CDS.865

20. 2-Acetolactate pyruvate-lyase (carboxylating), EC 2.2.1.6
   (S)-2-Acetolactate + Thiamine diphosphate <=> Hydroxy ethyl Thiamin diphosphate + pyruvate  (cytosol)
   Genes: (g.29565.CDS.5488 or g.29565.CDS.4144) and (g.29565.CDS.5694 or g.29565.CDS.500)

21. (S)-2-Aceto-2-hydroxybutanoate pyruvate-lyase (carboxylating)
   2-Oxobutanoate + Hydroxy ethyl Thiamin diphosphate <=> (S)-2-Aceto-2-hydroxybutanoate + Thiamine diphosphate  (cytosol)
   Genes: (g.29565.CDS.5488 or g.29565.CDS.4144) and (g.29565.CDS.5694 or g.29565.CDS.500)

22. pyruvatethiamin diphosphate acetaldehydetransferase
   H+ + pyruvate + Thiamine diphosphate => CO2 + Hydroxy ethyl Thiamin diphosphate  (cytosol)
   Genes: (g.29565.CDS.5488 or g.29565.CDS.4144) and (g.29565.CDS.5694 or g.29565.CDS.500)

23. (S)-2-Acetolactate isomerase
   (S)-2-Acetolactate <=> 2-Oxo-3-hydroxyisovalerate  (cytosol)
   Genes: g.29565.CDS.865

24. ketol-acid reductoisomerase (2,3-dihydroxy-3-methylbutanoate)
   (R)-2,3-Dihydroxy-3-methylbutanoate + NADP+ <=> 2-Oxo-3-hydroxyisovalerate + H+ + NADPH  (cytosol)
   Genes: g.29565.CDS.865

25. 2-Methylacetyl-CoA thiolase, EC 2.3.1.16, 2.3.1.9
   2-methylacetoacetyl-CoA(4-) + CoA => Acetyl-CoA + Propanoyl-CoA  (cytosol)
   Genes: g.29565.CDS.1469

26. Methylmalonyl Coenzyme A Decarboxylase, EC 4.1.1.41, 4.1.1.9
   H+ + (S)-methylmalonyl-CoA(5-) => CO2 + Propanoyl-CoA  (cytosol)
   Genes: g.29565.CDS.4265

27. methylmalonate-semialdehyde dehydrogenase (malonic semialdehyde), EC 1.2.1, 1.2.1.18, 1.2.1.27
   CoA + 3-oxopropanoate + NAD+ => Acetyl-CoA + CO2 + NADH  (cytosol)
   Genes: g.29565.CDS.815

Genes: g.29565.CDS.865, g.29565.CDS.985, g.29565.CDS.5488, g.29565.CDS.4144, g.29565.CDS.5694, g.29565.CDS.500, g.29565.CDS.1393, g.29565.CDS.5363, g.29565.CDS.3789, g.29565.CDS.4769, g.29565.CDS.4052, g.29565.CDS.1572, g.29565.CDS.2767, g.29565.CDS.4405, g.29565.CDS.971, g.29565.CDS.820, g.29565.CDS.1469, g.29565.CDS.4265, g.29565.CDS.815

Subsystem: Valine, leucine, and isoleucine metabolism